One subsystem of SRR9205694.asm1 (Gibbons-Lab/2021_microbiome_course_data), a genome-scale metabolic model of an organism or community that the file does not name: 7 reactions and 9 genes.
The model file names no subsystems; reactions are grouped by the subsystem or pathway that their identifiers have in BiGG, VMH, KEGG or MetaCyc, so a group may be only a fragment of its pathway.

1. CHOLD3
   Choline + NADP+ → Betaine aldehyde + H+ + NADPH  (cytosol)
   Genes: k141_19_136 or k141_64_27

2. Betaine-aldehyde dehydrogenase, EC 1.2.1.8
   Betaine aldehyde + H2O + NAD+ → Glycine betaine + 2 H+ + NADH  (cytosol)

3. Glycine-cleavage complex, EC 1.4.4.2
   Glycine + H+ + Lipoylprotein S2X → S Aminomethyldihydrolipoylprotein CH6NS2X + CO2  (cytosol)
   Genes: k141_35_272 or (k141_19_15 and k141_35_272) or (k141_35_211 and k141_35_272) or (k141_35_211 and k141_35_272 and k141_44_172)

4. 2-Oxobutanoate dehydrogenase, cytosolic
   2-Oxobutanoate + CoA + NAD+ → CO2 + NADH + Propanoyl-CoA  (cytosol)
   Genes: k141_29_1 or k141_44_172

5. SERDA
   L-Serine → 2-aminoprop-2-enoate + H2O + H+  (cytosol)
   Genes: k141_19_64

6. APDH
   2-aminoprop-2-enoate + H2O + H+ → Ammonium + Pyruvate  (cytosol)

7. Serine racemase, EC 5.1.1.10, 5.1.1.18
   L-Serine ⇌ D-Serine  (cytosol)
   Genes: k141_3_41

Subsystem: Glycine, serine and threonine metabolism